Path2Models BMID000000140653: Biosynthesis of ansamycins
Organism: Shigella flexneri 2a str. 301
1 reaction and 4 genes.
The model assigns no subsystems; reactions are grouped by the KEGG pathway of their KEGG reaction, so a group may be only a fragment of its pathway. Arrows are two-way because the pipeline did not curate directions.

1. sedoheptulose-7-phosphate:D-glyceraldehyde-3-phosphate glycolaldehydetransferase, EC 2.2.1.-, 2.2.1.1
   sedoheptulose 7-phosphate(2-) + 1-deoxy-1-imino-D-erythrose 4-phosphate <=> 3-amino-3-deoxy-D-fructose 6-phosphate + D-ribose 5-phosphate  (intracellular)
   Genes: tktB [SF2507] or tktA [SF2925] or MetaCyc_GD39_220536_MONOMER or MetaCyc_GD39_220970_MONOMER
   KEGG R06590

Genes: tktB, tktA, MetaCyc_GD39_220536_MONOMER, MetaCyc_GD39_220970_MONOMER